One subsystem of Results_151012_ethanol_0.25_iMM904_NADcorrected_1127_FTHFLm_YPEtoh_g_m_n_c (tlawrence3/Tasmanian-Devil), a genome-scale metabolic model of Saccharomyces cerevisiae S288C: 14 reactions and 8 genes.
The model file names no subsystems; reactions are grouped by the subsystem or pathway that their identifiers have in BiGG, VMH, KEGG or MetaCyc, so a group may be only a fragment of its pathway.

1. 2 aceto 2 hydroxybutanoate synthase  mitochondrial, EC 2.2.1.6
   2_Oxobutanoate + Pyruvate → S 2 Aceto 2 hydroxybutanoate + CO2  (mitochondrion)
   Genes: ILV6 and ILV2

2. Ketol acid reductoisomerase  2 Aceto 2 hydroxybutanoate   mitochondrial, EC 1.1.1.86
   S 2 Aceto 2 hydroxybutanoate → R 2 3 Dihydroxy 3 methylpentanoate  (mitochondrion)
   Genes: ILV5

3. Dihydroxy acid dehydratase  2 3 dihydroxy 3 methylpentanoate   mitochondrial, EC 4.2.1.9
   R 2 3 Dihydroxy 3 methylpentanoate → S 3 Methyl 2 oxopentanoate  (mitochondrion)
   Genes: ILV3

4. Acetolactate synthase  mitochondrial, EC 2.2.1.6
   2 Pyruvate → S 2 Acetolactate + CO2  (mitochondrion)
   Genes: ILV6 and ILV2

5. Acetohydroxy acid isomeroreductase  mitochondrial, EC 1.1.1.383, 1.1.1.86
   S 2 Acetolactate → R 2 3 Dihydroxy 3 methylbutanoate  (mitochondrion)
   Genes: ILV5

6. Dihydroxy acid dehydratase  2 3 dihydroxy 3 methylbutanoate   mitochondrial, EC 4.2.1.9
   R 2 3 Dihydroxy 3 methylbutanoate → 3 Methyl 2 oxobutanoate  (mitochondrion)
   Genes: ILV3

7. 2 isopropylmalate synthase  mitochondrial, EC 2.3.3.13
   3 Methyl 2 oxobutanoate + Acetyl_CoA → 3 Carboxy 3 hydroxy 4 methylpentanoate + Coenzyme_A  (mitochondrion)
   Genes: LEU4

8. Isoleucine transaminase, EC 2.6.1.42
   2_Oxoglutarate + L_Isoleucine ⇌ S 3 Methyl 2 oxopentanoate + L_Glutamate  (cytosol)
   Genes: BAT2

9. Leucine transaminase, EC 2.6.1.42, 2.6.1.6, 2.6.1.67
   2_Oxoglutarate + L_Leucine ⇌ 4 Methyl 2 oxopentanoate + L_Glutamate  (cytosol)
   Genes: BAT2

10. Valine transaminase, EC 2.6.1.42, 2.6.1.6
   2_Oxoglutarate + L_Valine ⇌ 3 Methyl 2 oxobutanoate + L_Glutamate  (cytosol)
   Genes: BAT2

11. 3-isopropylmalate dehydrogenase, EC 1.1.1.85
   3 Carboxy 2 hydroxy 4 methylpentanoate → 3 Carboxy 4 methyl 2 oxopentanoate  (cytosol)
   Genes: LEU2

12. 2-Oxo-4-methyl-3-carboxypentanoate decarboxylation, EC 1.1.1.85
   3 Carboxy 4 methyl 2 oxopentanoate → 4 Methyl 2 oxopentanoate + CO2  (cytosol)
   Genes: BAT2

13. 3-isopropylmalate dehydratase, EC 4.2.1.33
   3 Carboxy 2 hydroxy 4 methylpentanoate ⇌ 2_Isopropylmaleate  (cytosol)
   Genes: LEU1

14. 2-isopropylmalate hydratase, EC 4.2.1.33
   2_Isopropylmaleate ⇌ 3 Carboxy 3 hydroxy 4 methylpentanoate  (cytosol)
   Genes: LEU1

Genes: ILV6, ILV2, ILV3, BAT2, LEU2, LEU1, LEU4, ILV5

Subsystem: Valine, leucine, and isoleucine metabolism